Path2Models BMID000000142499: D-Glutamine and D-glutamate metabolism
Organism: Candidatus Kinetoplastibacterium galatii TCC219
2 reactions and 2 genes.
The model assigns no subsystems; reactions are grouped by the KEGG pathway of their KEGG reaction, so a group may be only a fragment of its pathway. Arrows are two-way because the pipeline did not curate directions.

1. UDP-N-acetylmuramoyl-L-alanine:D-glutamate ligase(ADP-forming), EC 6.3.2.9
   H(+) + ADP + phosphate + UDP-N-acetylmuramoyl-L-alanyl-D-glutamate(4-) ⇌ UDP-N-acetylmuramoyl-L-alaninate(3-) + ATP + D-glutamate  (intracellular)
   Genes: ST1E_0982

2. UDP-N-acetylmuramate:L-alanine ligase (ADP-forming), EC 6.3.2.8
   H(+) + UDP-N-acetylmuramoyl-L-alaninate(3-) + ADP + phosphate ⇌ ATP + L-alanine zwitterion + UDP-N-acetyl-alpha-D-muramate  (intracellular)
   Genes: ST1E_0979